1249656.3 (emmamglass/PATHGENN): One carbon pool by folate
Organism: Ehrlichia chaffeensis str. Wakulla
6 reactions and 7 genes.
The model file names no subsystems; reactions are grouped by the subsystem or pathway that their identifiers have in BiGG, VMH, KEGG or MetaCyc, so a group may be only a fragment of its pathway.
The model names genes by KEGG entries, such as ech:ECH_0324. These are probably homologs, not this organism's own genes.

reaction | equation | compartment | EC | gene rule | PMID
rxn35246_c: Methenyltetrahydrofolate Cyclohydrolase | 10-Formyltetrahydrofolate + H+ <-> 5-10-Methenyltetrahydrofolate + H2O | cytosol | 3.5.4.9 | ech:ECH_0324 | -
rxn32777_c: Methylenetetrahydrofolate Dehydrogenase (Nadp+) | NADPH + 5-10-Methenyltetrahydrofolate <-> 5-10-Methylenetetrahydrofolate + NADP | cytosol | 1.5.1.5 | ech:ECH_0324 | -
rxn35343_c: N2-Formyl-N1-(5-phospho-D-ribosyl)glycinamide formyltransferase | N-Formyl-GAR + 2 H+ + Tetrahydrofolate <-> GAR + H2O + 5-10-Methenyltetrahydrofolate | cytosol | 2.1.2.2 | ech:ECH_0370 | -
rxn24149_c: RXN-6321 | 5-Formyltetrahydrofolate + H+ -> H2O + 5-10-Methenyltetrahydrofolate | cytosol | 2.1.2.10 | mym:A176_000558 | -
rxn32228_c: 5-Formyltetrahydrofolate Cyclo-Ligase | ATP + 5-Formyltetrahydrofolate -> ADP + Phosphate + 5-10-Methenyltetrahydrofolate | cytosol | 6.3.3.2 | echa:ECHHL_0474 | -
rxn30128_c: 10-Formyltetrahydrofolate:L-methionyl-tRNA N-formyltransferase | L-Methionyl-tRNA + 10-Formyltetrahydrofolate <-> N-Formylmethionyl-tRNA + H+ + Tetrahydrofolate | cytosol | 2.1.2.9 | tmr:Tmar_0918 or ech:ECH_0897 or eat:EAT1b_2867 | -

Genes: ech:ECH_0324, ech:ECH_0370, mym:A176_000558, echa:ECHHL_0474, tmr:Tmar_0918, ech:ECH_0897, eat:EAT1b_2867